GCA_000024945.1 (dienerlab/2026_strain_course): (S)-propane-1,2-diol degradation
Organism: an organism or community that the file does not name
23 reactions and 5 genes.

1. ATP:acetate phosphotransferase (rxn00225_c0), EC 2.7.2.1
   ATP + Acetate <=> ADP + Acetylphosphate  (cytosol)
   Genes: CP001820_1_1232
   KEGG R00315; MetaNetX MNXR95269

2. Ethanol:NAD+ oxidoreductase (rxn00543_c0), EC 1.1.1.1
   NAD + Ethanol <=> H+ + NADH + Acetaldehyde  (cytosol)
   Genes: CP001820_1_1774
   KEGG R00754; MetaNetX MNXR95725

3. propanoyl-CoA:phosphate propanoyltransferase (rxn00670_c0), EC 2.3.1.222
   Phosphate + Propionyl-CoA <=> CoA + Propionyl phosphate  (cytosol)
   Genes: CP001820_1_1718
   KEGG R00921; MetaNetX MNXR102416

4. ATP:propanoate phosphotransferase (rxn00985_c0), EC 2.7.2.15, 2.7.2.1
   ATP + Propionate <=> ADP + Propionyl phosphate  (cytosol)
   Genes: CP001820_1_1232
   KEGG R01353; MetaNetX MNXR106946

5. Glycerol:NAD+ oxidoreductase (rxn00763_c0), EC 1.1.1.21
   NAD + Glycerol <=> H+ + NADH + D-Glyceraldehyde  (cytosol)
   Genes: CP001820_1_1644 or CP001820_1_1774 or CP001820_1_180
   KEGG R01036; MetaNetX MNXR95709

6. ATP:butanoate 1-phosphotransferase (rxn01236_c0), EC 2.7.2.7, 2.7.2.1, 2.7.2.15, 2.7.2.14
   ATP + Butyrate <=> ADP + Butanoylphosphate  (cytosol)
   KEGG R01688; MetaNetX MNXR107122

7. Retinol:NAD+ oxidoreductase (rxn01530_c0), EC 1.1.1.1
   NAD + Retinol <=> H+ + NADH + Retinal  (cytosol)
   Genes: CP001820_1_1774
   KEGG R02124; MetaNetX MNXR103439

8. (R)-Mevalonate:NAD+ oxidoreductase (rxn01608_c0), EC 1.1.1.1
   NADH + Mevaldate => NAD + Mevalonic acid  (cytosol)
   Genes: CP001820_1_1774
   KEGG R02246; MetaNetX MNXR107403

9. Propane-1,3-diol:NAD+ 1-oxidoreductase (rxn01710_c0), EC 1.1.1.1
   H+ + NADH + Propanal <=> NAD + Optal  (cytosol)
   Genes: CP001820_1_1774
   KEGG R02377; MetaNetX MNXR95727

10. Phenylethylalcohol:NAD+ oxidoreductase (rxn01902_c0), EC 1.1.1.1
   NAD + 2-phenylethanol <=> H+ + NADH + alpha-Tolualdehyde  (cytosol)
   Genes: CP001820_1_1774
   KEGG R02611; MetaNetX MNXR95722

11. ATP:branched-chain-fatty-acid 1-phosphotransferase (rxn02812_c0), EC 2.7.2.7, 2.7.2.1, 2.7.2.15, 2.7.2.14
   H+ + ATP + Isobutyrate <=> ADP + 2-Methylpropionyl phosphate  (cytosol)
   KEGG R04002; MetaNetX MNXR108581

12. 4-Hydroxyphenylethanol:NAD+ oxidoreductase (rxn02996_c0), EC 1.1.1.1
   NAD + Tyrosol <=> H+ + NADH + 4-Hydroxyphenylacetaldehyde  (cytosol)
   Genes: CP001820_1_1774
   KEGG R04304; MetaNetX MNXR108795

13. rxn03282 (rxn03282_c0), EC 1.1.1.1
   NAD + 5beta-Cholestane-3alpha,7alpha,26-triol <=> H+ + NADH + 3alpha,7alpha-Dihydroxy-5beta-cholestan-26-al  (cytosol)
   Genes: CP001820_1_1774
   KEGG R04805; MetaNetX MNXR109129

14. 3,4-Dihydroxyphenylethyleneglycol:NAD+ oxidoreductase (rxn03333_c0), EC 1.1.1.1
   NAD + 3,4-Dihydroxyphenylethyleneglycol <=> H+ + NADH + 3,4-Dihydroxymandelaldehyde  (cytosol)
   Genes: CP001820_1_1774
   KEGG R04880; MetaNetX MNXR94833

15. 3-Methylbutanol:NAD(P) oxidoreductase (rxn03955_c0), EC 1.1.1.1
   NAD + Isoamyl alcohol <=> H+ + NADH + 3-Methylbutanal  (cytosol)
   Genes: CP001820_1_1774
   MetaNetX MNXR95720

16. 1-hydroxymethylnaphthalene:NAD+ oxidoreductase (rxn04726_c0), EC 1.1.1.1
   NAD + 1-Naphthalenemethanol <=> H+ + NADH + 1-Naphthaldehyde  (cytosol)
   Genes: CP001820_1_1774
   KEGG R06917; MetaNetX MNXR110642

17. (2-naphthyl)methanol:NAD+ oxidoreductase (rxn04736_c0), EC 1.1.1.1
   NAD + (2-Naphthyl)methanol <=> H+ + NADH + 2-Naphthaldehyde  (cytosol)
   Genes: CP001820_1_1774
   KEGG R06927; MetaNetX MNXR110652

18. Trichloroethanol:NAD+ oxidoreductase (rxn04908_c0), EC 1.1.1.1
   H+ + NADH + Chloral hydrate => H2O + NAD + Trichloroethanol  (cytosol)
   Genes: CP001820_1_1774
   KEGG R07105; MetaNetX MNXR110813

19. alcophosphamide:NAD+ oxidoreductase (rxn11809_c0), EC 1.1.1.1
   H+ + NADH + Aldophosphamide <=> NAD + Alcophosphamide  (cytosol)
   Genes: CP001820_1_1774
   KEGG R08281; MetaNetX MNXR111836

20. 2-phenyl-1,3-propanediol monocarbamate:NAD+ oxidoreductase (rxn11834_c0), EC 1.1.1.1
   NAD + 2-Phenyl-1,3-propanediol monocarbamate <=> H+ + NADH + 3-Carbamoyl-2-phenylpropionaldehyde  (cytosol)
   Genes: CP001820_1_1774
   KEGG R08306; MetaNetX MNXR111858

21. 4-hydroxy-5-phenyltetrahydro-1,3-oxazin-2-one:NAD+ oxidoreductase (rxn11838_c0), EC 1.1.1.1
   NAD + 4-Hydroxy-5-phenyltetrahydro-1,3-oxazin-2-one <=> H+ + NADH + 5-Phenyl-1,3-oxazinane-2,4-dione  (cytosol)
   Genes: CP001820_1_1774
   KEGG R08310; MetaNetX MNXR111862

22. trans-3-Chloro-2-propene-1-ol:NAD+ oxidoreductase (rxn14054_c0), EC 1.1.1.1
   NAD + trans-3-Chloro-2-propene-1-ol <=> H+ + NADH + 3-Chloroallyl aldehyde  (cytosol)
   Genes: CP001820_1_1774
   KEGG R05233; MetaNetX MNXR109409

23. cis-3-Chloro-2-propene-1-ol:NAD+ oxidoreductase (rxn14089_c0), EC 1.1.1.1
   NAD + cis-3-Chloro-2-propene-1-ol <=> H+ + NADH + cis-3-Chloroallyl aldehyde  (cytosol)
   Genes: CP001820_1_1774
   KEGG R05234; MetaNetX MNXR109410